A KEGG organism pathway
Organism: Klebsiella sp. MPUS7 (Prokaryotes > Bacteria > Enterobacteria > Klebsiella)
Projected from a reference pathway through KEGG orthologs, so not all of it need apply to this organism.
Only part of this genome's gene assignments is listed here.

## Reactions
  trans-3-Chloro-2-propene-1-ol => trans-3-Chloroallyl aldehyde. trans-3-Chloro-2-propene-1-ol + NAD+ <=> trans-3-Chloroallyl aldehyde + NADH + H+ (R05233, EC 1.1.1.1). Catalysed by acetaldehyde dehydrogenase / alcohol dehydrogenase: adhE (GUC22_10625); alcohol dehydrogenase, propanol-preferring: adhP (GUC22_13560).
  cis-3-Chloro-2-propene-1-ol => cis-3-Chloroallyl aldehyde. cis-3-Chloro-2-propene-1-ol + NAD+ <=> cis-3-Chloroallyl aldehyde + NADH + H+ (R05234, EC 1.1.1.1). Catalysed by acetaldehyde dehydrogenase / alcohol dehydrogenase: adhE; alcohol dehydrogenase, propanol-preferring: adhP.
  Acetylene => Ethylene. Acetylene + Reduced ferredoxin + 2 H+ + ATP + H2O <=> Ethylene + Oxidized ferredoxin + ADP + Orthophosphate (R05496, EC 1.18.6.1). Catalysed by nitrogenase molybdenum-iron protein alpha chain: nifD (GUC22_08805); nitrogenase iron protein NifH: nifH (GUC22_08810).

The pathway described above: Chloroalkane and chloroalkene degradation - Klebsiella sp. MPUS7
KEGG pathway klp00625
Class: Metabolism > Xenobiotics biodegradation and metabolism
